One subsystem of AGORA2 Escherichia coli O157 H7 str EC4009, a genome-scale metabolic model of Escherichia coli O157 H7 str EC4009, version 2.01: 20 reactions and 23 genes.

1. aspartate kinase, irreversible
   L-aspartate + ATP → 4-Phospho-L-aspartate + ADP  (cytosol)
   Genes: 702430.3.157.peg or 702430.3.2328.peg or 702430.3.3200.peg

2. aspartate-semialdehyde dehydrogenase, EC 1.2.1.11
   L-Aspartate 4-semialdehyde + NADP+ + phosphate ⇌ 4-Phospho-L-aspartate + H+ + NADPH  (cytosol)
   Genes: 702430.3.1612_2.peg

3. choline dehydrogenase, EC 1.1.1.-, 1.1.1.1
   Choline + NAD+ → betaine aldehyde + H+ + NADH  (cytosol)
   Genes: EC4009_RS0102925

4. betaine-aldehyde dehydrogenase, EC 1.2.1.8
   betaine aldehyde + H2O + NAD+ → glycine betaine + 2 H+ + NADH  (cytosol)
   Genes: EC4009_RS0102930

5. betaine-aldehyde dehydrogenase, EC 1.2.1.8
   betaine aldehyde + H2O + NADP+ → glycine betaine + 2 H+ + NADPH  (cytosol)
   Genes: EC4009_RS0102930

6. homoserine dehydrogenase (NADH), EC 1.1.1.3
   L-homoserine + NAD+ ⇌ L-Aspartate 4-semialdehyde + H+ + NADH  (cytosol)
   Genes: 702430.3.2328_1.peg or 702430.3.3200_1.peg

7. homoserine dehydrogenase (NADPH), EC 1.1.1.3
   L-homoserine + NADP+ ⇌ L-Aspartate 4-semialdehyde + H+ + NADPH  (cytosol)
   Genes: 702430.3.2328.peg or 702430.3.3200.peg

8. homoserine kinase, EC 2.7.1.39
   ATP + L-homoserine → ADP + H+ + O-phosphonato-L-homoserine(2-)  (cytosol)
   Genes: 702430.3.3199_6.peg

9. Threonine Synthase, EC 4.2.3.1
   H2O + O-phosphonato-L-homoserine(2-) → phosphate + L-threonine  (cytosol)
   Genes: 702430.3.3198.peg

10. Threonine aldolase
   L-threonine → Acetaldehyde + Glycine  (cytosol)
   Genes: 702430.3.3972.peg

11. glycine-cleavage complex, EC 1.4.4.2
   Glycine + H+ + Lipoylprotein → S-Aminomethyldihydrolipoylprotein + CO2  (cytosol)
   Genes: EC4009_RS0119495

12. glycine cleavage complex, EC 2.1.2.10
   S-Aminomethyldihydrolipoylprotein + 5,6,7,8-Tetrahydrofolate → Dihydrolipolprotein + 5,10-Methylenetetrahydrofolate + Ammonium  (cytosol)
   Genes: EC4009_RS0119490 and EC4009_RS0119485

13. glycine-cleavage complex, EC 1.8.1.4
   Dihydrolipolprotein + NAD+ → H+ + Lipoylprotein + NADH  (cytosol)
   Genes: EC4009_RS0115605 or (EC4009_RS0119490 and EC4009_RS0119495) or (unknown gene and EC4009_RS0119490 and unknown gene)

14. Glycine Hydroxymethyltransferase, Reversible, EC 2.1.2.1
   L-serine + 5,6,7,8-Tetrahydrofolate ⇌ Glycine + H2O + 5,10-Methylenetetrahydrofolate  (cytosol)
   Genes: 702430.3.4811.peg

15. glycine C-acetyltransferase, EC 2.3.1.29
   Acetyl-CoA + Glycine ⇌ L-2-amino-3-oxobutanoic acid + CoA  (cytosol)
   Genes: 702430.3.1946_4.peg

16. L-threonine dehydrogenase, EC 1.1.1.103
   NAD+ + L-threonine → L-2-amino-3-oxobutanoic acid + H+ + NADH  (cytosol)
   Genes: 702430.3.1945.peg

17. L-Threonine Deaminase, EC 4.3.1.19
   L-threonine → 2-Oxobutanoate + Ammonium  (cytosol)
   Genes: 702430.3.1096_2.peg or 702430.3.4988_3.peg

18. Phosphoserine Transaminase, EC 2.6.1.52
   3-phosphonatooxypyruvate(3-) + L-glutamate → 2-Oxoglutarate + O-Phospho-L-serine  (cytosol)
   Genes: 702430.3.444_2.peg

19. Phosphoserine Phosphatase (L-Serine), EC 3.1.3.3
   H2O + O-Phospho-L-serine → phosphate + L-serine  (cytosol)
   Genes: 702430.3.3218_4.peg

20. d_Serine deaminase, EC 4.3.1.18
   D-serine → Ammonium + Pyruvate  (cytosol)
   Genes: EC4009_RS0123025

Subsystem: Glycine, serine, alanine, and threonine metabolism